Exchange and demand reactions in an organism or community that the file does not name
Subsystem of B_fragilis (behzadk/ParaGEM), a genome-scale metabolic model of an organism or community that the file does not name. It holds 145 reactions.

Boundary reactions, extracellular space, both ways: D-Glucose; H2O; H+; 2-Phosphoglycolate; 3'-AMP; 3-Methylbutanoic acid; L-Alanine; Chloride; L-Arabinose; Alpha-L-Arabinan (3 subunits); L Arabinitol; 4-Aminobutanoate; Acetaldehyde; N-Acetyl-D-glucosamine; Acetate; Choline; Phosphate; Adenosine; Inosine; Ammonium; Adenine; L-Malate; L-Asparagine; D-Alanine; L-Glutamine; L-Threonine; L-Arginine; Allantoin; Cys-Gly; Maltose; Maltotriose; Starch n=1200 repeat units (300 repeat units amylose, 900 repeat units amylopectin, corresponds to potatoe starch); Amylose (n=300 repeat units, alpha-1,4-glc); D Arabinose; Fe3+; Ornithine; L-Aspartate; Potassium; L-Proline; Cellobiose; Methanol; Butyrate (n-C4:0); Calcium; Choline sulfate; Citrate; L-Citrulline; Magnesium; Mn2+; Co2+; Zinc; Succinate; Formate; CO2; Cu2+; L-Glutamate; Cytidine; Deoxyadenosine; Deoxyinosine; Decanoate (n-C10:0); Deoxycytidine; Deoxyguanosine; D-Lactate; Deoxyuridine; Phosphoethanolamine KDO(2)-lipid (A); D-Galacturonate; Hexadecanoate (n-C16:0); Ethanolamine; Ethanol; H2; Fe2+; Enterochelin; Fe-enterobactin; L-Fucose; Fumarate; Sn-Glycero-3-phosphoethanolamine; D-Galactose; Galactitol; D-Glucosamine; Reduced glutathione; D-Glucuronate; Beta-1,3/1,4-glucan (Barley, n=6, Glc beta1->3,4 Glc); Beta-1,3/1,4-glucan (Barley, n=4, Glc beta1->3,4 Glc); D-Glyceraldehyde; Glycine betaine; Glycolate; Glycogen (n=1500 repeat units) (glc alpha 1,4/6 glc); Glycerol; Guanosine; Oxidized glutathione; Hydrogen peroxide; Guanine; Hydrogen sulfide; L-Histidine; 4-Hydroxyphenylacetate; Hypoxanthine; Myo-Inositol; Lactose; L-Lactate; Laminaribiose; Laminarin (n=30 repeat units, beta -1,3 glc); Maltohexaose; Maltotetraose; D-Mannose 6-phosphate; Mannotetraose; Melibiose; L-Methionine Sulfoxide; L-methionine-R-sulfoxide; Nitrous oxide; NMN; Nitrite; Nitrate; Nitric oxide; Uridine; Undecaprenyl diphosphate galactose-rhamnose-mannose-abequose-acetyl; Octanoate (n-C8:0); Phenylacetic acid; Propionate (n-C3:0); L-Prolinylglycine; Putrescine; Pullulan (n=1200 repeat units, alpha-1,4 and alph-1,6 bounds); Pyridoxal; Pyruvate; Sulfate; Raffinose; Spermidine; Urea; D-Ribose; Salmochelin-S4-Fe-III; Salmochelin-S4; D-Sorbitol; Sulfur; Sucrose; D-tartrate; Thymidine; Toluene; Uracil; Xanthine; Xanthosine; Xylan (4 backbone units, 1 glcur side chain); Xylotriose; D-Xylose; Xylobiose.
Boundary reactions, cytosol, leaves the system: 4-Hydroxy-benzyl alcohol; 5'-deoxyribose; Lipoate (protein bound).